One subsystem of AGORA2 Salmonella enterica subsp enterica serovar Enteritidis str LA5, a genome-scale metabolic model of Salmonella enterica subsp enterica serovar Enteritidis str LA5, version 2.01: 36 reactions and 30 genes.

1. Cobinamide adenyltransferase, EC 2.5.1.17
   ATP + Cobinamide + H+ <-> Adenosyl cobinamide + triphosphate(5-)  (cytosol)
   Genes: SELA5_RS21505

2. Adenosyl cobinamide kinase, EC 2.7.1.156
   Adenosyl cobinamide + ATP -> Adenosyl cobinamide phosphate + ADP + H+  (cytosol)
   Genes: SELA5_RS08580 or (SELA5_RS00385 or WP_000951810.1)

3. Adenosyl cobinamide phosphate guanyltransferase, EC 2.7.1.156
   Adenosyl cobinamide phosphate + GTP + H+ -> Adenosine-GDP-cobinamide + Diphosphate  (cytosol)
   Genes: 1147754.3.1717_35.peg

4. Adenosylcobalamin 5-phosphate synthase, EC 3.1.3.73
   Adenosine-GDP-cobinamide + N1-(alpha-D-ribosyl)-5,6-dimethylbenzimidazole -> Adenosylcobalamin + GMP + H+  (cytosol)
   Genes: 1147754.3.1718_37.peg

5. Adenosyl cobinamide kinase (GTP), EC 2.7.1.156
   Adenosyl cobinamide + GTP -> Adenosyl cobinamide phosphate + GDP + H+  (cytosol)
   Genes: SELA5_RS08580 or (SELA5_RS00385 or WP_000951810.1)

6. NADH cobIIalamin oxidoreductase, EC 1.16.1.4
   2 Cob(I)alamin + H+ + NAD+ <-> 2 Cob(II)alamin + NADH  (cytosol)
   Genes: SELA5_RS08405

7. precorrin-3B C17-methyltransferase, EC 2.1.1.131
   S-Adenosyl-L-methionine + cobalt-precorrin 3 -> S-Adenosyl-L-homocysteine + cobalt-precorrin 4  (cytosol)
   Genes: 1147754.3.1707_9.peg or 1147754.3.1708_9.peg

8. S adenosyl L methionine precorrin 1 C methyltransferase
   S-Adenosyl-L-methionine + Precorrin 1 <-> S-Adenosyl-L-homocysteine + dihydrosirohydrochlorin  (cytosol)
   Genes: SELA5_RS10690

9. S adenosyl L methionine uroporphyrinogen III C methyltransferase
   S-Adenosyl-L-methionine + Uroporphyrinogen III <-> S-Adenosyl-L-homocysteine + H+ + Precorrin 1  (cytosol)
   Genes: SELA5_RS10690

10. precorrin-2 C20-methyltransferase, EC 2.1.1.130
   S-Adenosyl-L-methionine + dihydrosirohydrochlorin -> S-Adenosyl-L-homocysteine + H+ + Precorrin 3 A  (cytosol)
   Genes: 1147754.3.1711.peg

11. sirohydrochlorin dehydrogenase (NAD), EC 1.3.1.76, 2.1.1.107
   dihydrosirohydrochlorin + NAD+ -> H+ + NADH + sirohydrochlorin  (cytosol)
   Genes: 1147754.3.2144_1_2.peg or 1147754.3.2144_1_2.peg

12. sirohydrochlorin cobaltochelatase, irreversible, EC 4.99.1.3
   Co2+ + sirohydrochlorin -> cobalt-precorrin 2 + H+  (cytosol)
   Genes: 1147754.3.1710_3.peg

13. sirohydrochlorin ferrochelatase, EC 2.1.1.107, 1.3.1.76, 4.99.1.4
   Fe2+ + sirohydrochlorin -> 3 H+ + Siroheme  (cytosol)
   Genes: SELA5_RS10690 or SELA5_RS08545

14. precorrin-4 C11-methyltransferase, EC 2.1.1.133
   S-Adenosyl-L-methionine + cobalt-precorrin 4 -> S-Adenosyl-L-homocysteine + cobalt-precorrin 5 + H+  (cytosol)

15. precorrin-5 C1-methyltransferase, EC 2.1.1.-
   S-Adenosyl-L-methionine + cobalt-precorrin 5 + H2O -> Acetaldehyde + S-Adenosyl-L-homocysteine + cobalt-precorrin 6 + H+  (cytosol)

16. precorrin-6A reductase, EC 1.3.1.54
   cobalt-precorrin 6 + H+ + NADPH -> cobalt-dihydro-precorrin 6 + NADP+  (cytosol)
   Genes: 1147754.3.1709_15.peg

17. precorrin-6Y C5,15-methyltransferase (decarboxylating), EC 2.1.1.132
   2 S-Adenosyl-L-methionine + cobalt-dihydro-precorrin 6 -> 2 S-Adenosyl-L-homocysteine + CO2 + cobalt-precorrin 8 + H+  (cytosol)
   Genes: 1147754.3.1704_21.peg

18. precorrin-8X methylmutase, EC 5.4.1.2
   cobalt-precorrin 8 <-> Cobyrinate  (cytosol)
   Genes: 1147754.3.1702_24.peg

19. Cob(II)yrinate a,c-diamide synthase (glutamine-hydrolysing), EC 6.3.1.-
   2 ATP + Cobyrinate + 2 L-glutamine + H2O -> 2 ADP + Cob(II)yrinate a,c diamide + 2 L-glutamate + H+ + Diphosphate  (cytosol)
   Genes: 1147754.3.1700_27.peg

20. cob(II)yrinic acid a,c-diamide reductase, EC 1.16.8.1
   2 Cob(II)yrinate a,c diamide + NADH -> 2 Cob(I)yrinate a,c diamide + H+ + NAD+  (cytosol)

21. cob(I)yrinic acid a,c-diamide adenosyltransferase, EC 2.5.1.17
   ATP + Cob(I)yrinate a,c diamide + H+ -> Adenosyl cobyrinate diamide + triphosphate(5-)  (cytosol)
   Genes: 1147754.3.1685_31.peg or 1147754.3.4313_31.peg

22. adenosylcobyric acid synthase (glutamine-hydrolysing), EC 6.3.5.10
   Adenosyl cobyrinate diamide + 4 ATP + 4 L-glutamine + 4 H2O -> adenosyl-cobyric acid + 4 ADP + 4 L-glutamate + 4 H+ + 4 phosphate  (cytosol)
   Genes: 1147754.3.1716.peg

23. adenosylcobinamide-phosphate synthase, EC 6.3.1.10
   adenosyl-cobyric acid + 1-Aminopropan-2-ol + ATP -> Adenosyl cobinamide + ADP + H+ + phosphate  (cytosol)
   Genes: 1147754.3.1717_35.peg or 1147754.3.746.peg

24. adenosylcobinamide-phosphate synthase, EC 6.3.1.10
   adenosyl-cobyric acid + D-1-Aminopropan-2-ol O-phosphate + ATP -> Adenosyl cobinamide phosphate + ADP + H+ + phosphate  (cytosol)
   Genes: 1147754.3.1701_33.peg

25. Precorrin-5 C1-methyltransferase, step 2
   S-Adenosyl-L-methionine + Cobalt-precorrin-5b -> S-Adenosyl-L-homocysteine + cobalt-precorrin 6  (cytosol)
   Genes: 1147754.3.1703_13.peg

26. Oxygen Independent coproporphyrinogen-III oxidase, EC 1.3.99.22
   2 S-Adenosyl-L-methionine + Coproporphyrinogen III -> 2 CO2 + 2 5-Deoxyadenosine + 2 L-methionine + Protoporphyrinogen IX  (cytosol)
   Genes: SELA5_RS11215

27. protoporphyrinogen oxidase (anaerobic), EC 1.3.3.4
   3 Fumarate + Protoporphyrinogen IX -> Protoporphyrin + 3 Succinate  (cytosol)
   Genes: SELA5_RS16490

28. L threonine kinase, EC 2.7.1.177
   ATP + L-threonine -> ADP + H+ + L-Threonine O-3-phosphate  (cytosol)

29. threonine-phosphate decarboxylase, EC 4.1.1.81
   H+ + L-Threonine O-3-phosphate -> D-1-Aminopropan-2-ol O-phosphate + CO2  (cytosol)
   Genes: 1147754.3.3713.peg

30. precorrin-3B C17-methyltransferase, EC 2.1.1.131
   S-Adenosyl-L-methionine + Precorrin 3B -> S-Adenosyl-L-homocysteine + 3 H+ + Precorrin 4  (cytosol)
   Genes: 1147754.3.1707_9.peg or 1147754.3.1708_9.peg

31. precorrin-4 C11-methyltransferase, EC 2.1.1.133
   S-Adenosyl-L-methionine + Precorrin 4 -> S-Adenosyl-L-homocysteine + H+ + Precorrin 5  (cytosol)
   Genes: 1147754.3.1706.peg

32. precorrin-6A reductase, EC 1.3.1.54
   H+ + NADPH + Precorrin 6A -> NADP+ + Precorrin 6B  (cytosol)
   Genes: 1147754.3.1709_15.peg

33. precorrin-6Y C5,15-methyltransferase (decarboxylating), EC 2.1.1.132
   2 S-Adenosyl-L-methionine + Precorrin 6B -> 2 S-Adenosyl-L-homocysteine + CO2 + 2 H+ + Precorrin 8  (cytosol)
   Genes: 1147754.3.1705_17.peg

34. precorrin-8X methylmutase, EC 5.4.1.2
   H+ + Precorrin 8 -> Hydrogenobyrinate  (cytosol)
   Genes: 1147754.3.1702_24.peg

35. Hydrogenobyrinate  <=> Hydrogenobyrinate a,c diamide, EC 6.3.5.9, 6.3.5.11
   2 ATP + 2 L-glutamine + H2O + Hydrogenobyrinate -> 2 ADP + 2 L-glutamate + H+ + Hydrogenobyrinate a,c diamide + Diphosphate  (cytosol)
   Genes: 1147754.3.1700_27.peg

36. alpha-ribazole 5-phosphate phosphatase, EC 3.1.3.-
   N1-(5-Phospho-alpha-D-ribosyl)-5,6-dimethylbenzimidazole + H2O -> phosphate + N1-(alpha-D-ribosyl)-5,6-dimethylbenzimidazole  (cytosol)
   Genes: SELA5_RS18535

Subsystem: Vitamin B12 metabolism